Arginine metabolism in Saccharomyces cerevisiae
Subsystem of S. cerevisiae genome-scale model (bheavner/yeast_models), a genome-scale metabolic model of Saccharomyces cerevisiae. It holds 20 reactions and 18 genes.

reaction | equation | compartment | EC | gene rule | PMID
ASP32: L-asparaginase 2 | L-asparagine → L-aspartate + NH3 | cytoplasm | 3.5.1.1 | ASP3-2 | -
ARG1: Argininosuccinate synthase | ATP + L-aspartate + L-citrulline ⇌ AMP + N-(L-arginino)succinate + diphosphate | cytoplasm | 6.3.4.5 | ARG1 | -
ARG4: Argininosuccinate lyase | N-(L-arginino)succinate ⇌ fumarate + L-arginine | cytoplasm | 4.3.2.1 | ARG4 | -
CAR1: Arginase | L-arginine → L-ornithine + urea | cytoplasm | 3.5.3.1 | CAR1 | -
ARG3: Ornithine carbamoyltransferase | carbamoyl phosphate + L-ornithine → L-citrulline + phosphate | cytoplasm | 2.1.3.3 | ARG3 | -
CAR2: Ornithine aminotransferase | 2-oxoglutarate + L-ornithine → L-glutamate + L-glutamate 5-semialdehyde | cytoplasm | 2.6.1.13 | CAR2 | -
SPE1: Ornithine decarboxylase | L-ornithine → CO2 + putrescine | cytoplasm | 4.1.1.17 | SPE1 | -
SPE3: Spermidine synthase | putrescine + S-adenosyl-L-methionine → 5'-S-methyl-5'-thioadenosine + spermidine | cytoplasm | 2.5.1.16 | SPE3 | -
SPE4: Spermine synthase | S-adenosylmethioninamine + spermidine → 5'-S-methyl-5'-thioadenosine + spermine | cytoplasm | 2.5.1.22 | SPE4 | -
DYS1: Deoxyhypusine synthase | spermidine [cytoplasm] + ubiquinone-9 [mitochondrion] → trimethylenediamine [cytoplasm] + ubiquinols [mitochondrion] | several | 2.5.1.46 | DYS1 | -
ECM40_1: Amino-acid acetyltransferase | acetyl-CoA + glutamate → CoA + N-acetyl-L-glutamate | mitochondrion | 2.3.1.1 | ARG7 | -
ARG56_1: Acetylglutamate kinase | ATP + N-acetyl-L-glutamate → ADP + N-acetyl-L-gamma-glutamyl phosphate | mitochondrion | 2.7.2.8 | ARG56 | -
ARG56_2: N-acetyl-gamma-glutamyl-phosphate reductase | N-acetyl-L-gamma-glutamyl phosphate + NADPH → N-acetyl-L-glutamate 5-semialdehyde + NADP(+) + phosphate | mitochondrion | 1.2.1.38 | ARG56 | -
ARG8: Acetylornithine aminotransferase, mitochondrial | glutamate + N-acetyl-L-glutamate 5-semialdehyde → 2-oxoglutarate + N2-acetyl-L-ornithine | mitochondrion | 2.6.1.11 | ARG8 | -
ECM40_2: Glutamate N-acetyltransferase | glutamate + N2-acetyl-L-ornithine → L-ornithine + N-acetyl-L-glutamate | mitochondrion | 2.3.1.35 | ARG7 | -
URA2_2: Glutamine-dependent carbamoyl-phosphate synthase | 2 ATP + CO2 + L-glutamine → 2 ADP + carbamoyl phosphate + L-glutamate + phosphate | cytoplasm | 6.3.5.5 | URA2 | -
CPA2: Carbamoyl-phosphate synthase arginine-specific large chain | 2 ATP + CO2 + L-glutamine → 2 ADP + carbamoyl phosphate + L-glutamate + phosphate | cytoplasm | 6.3.5.5 | CPA2 | -
SPE2: S-adenosylmethionine decarboxylase proenzyme | S-adenosyl-L-methionine ⇌ CO2 + S-adenosylmethioninamine | cytoplasm | 4.1.1.50 | SPE2 | -
AMD2_1: Probable amidase | 4-guanidinobutanamide → 4-guanidinobutanoate + NH3 | cytoplasm | 3.5.1.4 | AMD2 | -
HER2: Probable glutamyl-tRNA(Gln) amidotransferase subunit A, mitochondrial | 4-guanidinobutanamide → 4-guanidinobutanoate + NH3 | cytoplasm | 6.3.5.- | HER2 | -